Protein degradation in Homo sapiens
Subsystem of ecModel_batch (SysBioChalmers/EnzymeConstrained_humanModels), a genome-scale metabolic model of Homo sapiens. It holds 7 reactions and 20 genes.
The model file names no subsystems; reactions are grouped by the subsystem or pathway that their identifiers have in BiGG, VMH, KEGG or MetaCyc, so a group may be only a fragment of its pathway.

reaction | equation | compartment | EC | gene rule | PMID
HMR_5267 | 43 ATP + 43 H2O + mitoApo-[ACP] -> 43 ADP + 3 alanine + arginine + asparagine + 13 aspartate + cysteine + 9 glutamate + 3 glutamine + 3 glycine + histidine + 8 isoleucine + 10 leucine + 7 lysine + 5 methionine + 3 phenylalanine + 43 Pi + 5 proline + 3 serine + threonine + 4 tyrosine + 6 valine | mitochondria | - | CTSA or CTSG or LGMN or CTSZ or CTSH or CTSC or CTSD or NAPSA or CTSL or CTSV or CTSK or CTSS or CTSB or TPP1 or CTSW or CTSF or CTSE or CTSO | -
arm_HMR_5261: (arm) | antichymotrypsin + 211 ATP + 211 H2O -> pmet_HMR_5261 | lysosome | - | CTSA or CTSG or LGMN or CTSZ or CTSH or CTSC or CTSD or NAPSA or CTSL or CTSV or CTSK or CTSS or CTSB or TPP1 or CTSW or CTSF or CTSE or CTSO | -
arm_HMR_5263: (arm) | antitrypsin + 209 ATP + 209 H2O -> pmet_HMR_5263 | lysosome | - | CTSA or CTSG or LGMN or CTSZ or CTSH or CTSC or CTSD or NAPSA or CTSL or CTSV or CTSK or CTSS or CTSB or TPP1 or CTSW or CTSF or CTSE or CTSO | -
arm_HMR_5274: (arm) | 203 ATP + 203 H2O + haptoglobin -> pmet_HMR_5274 | lysosome | - | CTSA or CTSG or LGMN or CTSZ or CTSH or CTSC or CTSD or NAPSA or CTSL or CTSV or CTSK or CTSS or CTSB or TPP1 or CTSW or CTSF or CTSE or CTSO | -
arm_HMR_5282: (arm) | apoE + 158 ATP + 158 H2O -> pmet_HMR_5282 | lysosome | - | CTSA or CTSG or LGMN or CTSZ or CTSH or CTSC or CTSD or NAPSA or CTSL or CTSV or CTSK or CTSS or CTSB or TPP1 or CTSW or CTSF or CTSE or CTSO | -
arm_HMR_5284: (arm) | apoA1 + 133 ATP + 133 H2O -> pmet_HMR_5284 | lysosome | - | CTSA or CTSG or LGMN or CTSZ or CTSH or CTSC or CTSD or NAPSA or CTSL or CTSV or CTSK or CTSS or CTSB or TPP1 or CTSW or CTSF or CTSE or CTSO | -
arm_HMR_5288: (arm) | 175 ATP + glycogenin + 175 H2O -> pmet_HMR_5288 | cytosol | - | HACD1 or HACD2 | -